Glycine, serine and threonine metabolism in Tropheryma whipplei TW08/27
Subsystem of 218496.4 (emmamglass/reconstructor), a genome-scale metabolic model of Tropheryma whipplei TW08/27. It holds 16 reactions and 16 genes.
The model file names no subsystems; reactions are grouped by the subsystem or pathway that their identifiers have in BiGG, VMH, KEGG or MetaCyc, so a group may be only a fragment of its pathway.
Gene identifiers with a prefix, such as pci:PCH70_18590, appear to be sequence matches in KEGG and can belong to other species.

reaction | equation | compartment | EC | gene rule | PMID
R09800 | Ectoine + H2O ⇌ (2S)-2-acetamido-4-aminobutanoate | cytosol | 3.5.4.44 | pci:PCH70_18590 or bkw:BkAM31D_11445 | -
Homoserine Dehydrogenase | L-Homoserine + NAD ⇌ NADH + H+ + L-Aspartate4-semialdehyde | cytosol | 1.1.1.3 | twh:TWT_439 | -
Aspartate-Semialdehyde Dehydrogenase | 4-Phospho-L-aspartate + NADPH + H+ ⇌ L-Aspartate4-semialdehyde + NADP + Phosphate | cytosol | 1.2.1.11 | tws:TW724 or kci:CKCE_0405 | -
Homoserine Dehydrogenase | NADP + L-Homoserine ⇌ NADPH + H+ + L-Aspartate4-semialdehyde | cytosol | 1.1.1.3 | twh:TWT_439 | -
Aspartate Kinase | ATP + L-Aspartate ⇌ ADP + 4-Phospho-L-aspartate | cytosol | 2.7.2.4 | tws:TW725 | -
5,10-Methylenetetrahydrofolate:glycine hydroxymethyltransferase | L-Serine + Tetrahydrofolate ⇌ H2O + Glycine + 5-10-Methylenetetrahydrofolate | cytosol | 2.1.2.1 | tws:TW655 | -
Glycine-Cleavage Complex (Lipoylprotein), Mitochondrial | Glycine + H+ + Lipoylprotein ⇌ CO2 + S-Aminomethyldihydrolipoylprotein | cytosol | 1.4.4.2 | tws:TW144 | -
S-Aminomethyldihydrolipoylprotein:(6S)-Tetrahydrofolate Aminomethyltransferase (Ammonia-Forming) | Tetrahydrofolate + S-Aminomethyldihydrolipoylprotein ⇌ NH3 + 5-10-Methylenetetrahydrofolate + Dihydrolipolprotein | cytosol | 2.1.2.10 | hwc:Hqrw_3646 or tws:TW659 | -
dihydrolipoylprotein:NAD+ oxidoreductase | NAD + Dihydrolipolprotein ⇌ Lipoylprotein + NADH + H+ | cytosol | 1.8.1.4 | woo:wOo_09510 or tws:TW260 or cthm:CFE_2278 | -
L-Serine Ammonia-Lyase | L-Serine → NH3 + Pyruvate | cytosol | 4.2.1.13, 4.3.1.17, 4.3.1.19 | tws:TW700 | -
ATP:L-homoserine O-phosphotransferase | ATP + L-Homoserine → ADP + H+ + O-Phospho-L-homoserine | cytosol | 2.7.1.39 | twh:TWT_437 | -
O-Phospho-L-homoserine phospho-lyase (adding water) | O-Phospho-L-homoserine + H2O → L-Threonine + Phosphate | cytosol | 4.2.3.1, 4.2.99.2 | twh:TWT_438 | -
L-serine dehydratase | L-Threonine → NH3 + 2-Oxobutyrate | cytosol | 4.3.1.19 | tws:TW700 | -
L-Serine Hydro-Lyase (Adding Hydrogen Sulfide, L-Cysteine-Forming) | H2S + L-Serine + H+ ⇌ H2O + L-Cysteine | cytosol | 4.2.1.22 | - | -
p-cumic alcohol:NAD+ oxidoreductase | H2O + NAD + Betaine aldehyde ⇌ BET + NADH + 2 H+ | cytosol | 1.2.1.8 | - | -
L-Serine Hydro-Lyase (Adding Homocysteine; L-Cystathionine-Forming) | L-Serine + Homocysteine ⇌ H2O + (2R)-2-azaniumyl-4-{[(2R)-2-azaniumyl-2-carboxylatoethyl]sulfanyl}butanoate | cytosol | 4.2.1.22 | - | -